L_lactis_3A (DriesClose/Validation-PaRMMoSaHN): tetrahydromonapterin biosynthesis
Organism: an organism or community that the file does not name
5 reactions and 1 gene.

1. GTP 7,8-8,9-dihydrolase, EC 3.5.4.16
   H2O + GTP -> 2 H+ + Formate + 7,8-Dihydroneopterin 3'-triphosphate  (cytosol)
   Genes: EABAIN_06155
   KEGG R00424; MetaNetX MNXR100453

2. formamidopyrimidine nucleoside triphosphate amidohydrolase, EC 3.5.4.16
   H2O + Formamidopyrimidine nucleoside triphosphate <-> H+ + Formate + 2,5-Diaminopyrimidine nucleoside triphosphate  (cytosol)
   Genes: EABAIN_06155
   MetaNetX MNXR105382

3. 2,5-Diaminopyrimidine nucleoside triphosphate mutase, EC 3.5.4.16
   2,5-Diaminopyrimidine nucleoside triphosphate <-> 2,5-Diamino-6-(5'-triphosphoryl-3',4'-trihydroxy-2'-oxopentyl)- amino-4-oxopyrimidine  (cytosol)
   Genes: EABAIN_06155
   KEGG R05048; MetaNetX MNXR105383

4. 2-Amino-4-hydroxy-6-(erythro-1,2,3-trihydroxypropyl) dihydropteridine triphosphate hydrolase, EC 3.5.4.16
   2,5-Diamino-6-(5'-triphosphoryl-3',4'-trihydroxy-2'-oxopentyl)- amino-4-oxopyrimidine -> H2O + 7,8-Dihydroneopterin 3'-triphosphate  (cytosol)
   Genes: EABAIN_06155
   KEGG R04639; MetaNetX MNXR105370

5. GTP 8,9-hydrolase, EC 3.5.4.16
   H2O + GTP -> H+ + Formamidopyrimidine nucleoside triphosphate  (cytosol)
   Genes: EABAIN_06155
   MetaNetX MNXR105308